One subsystem of Path2Models BMID000000140957, a genome-scale metabolic model of Saccharopolyspora erythraea (strain NRRL 23338): 2 reactions and 2 genes.
The model assigns no subsystems; reactions are grouped by the KEGG pathway of their KEGG reaction, so a group may be only a fragment of its pathway. Arrows are two-way because the pipeline did not curate directions.

1. sterol,NADPH:oxygen oxidoreductase (14-methyl cleaving), EC 1.14.13.70
   4 H2O + formate + 3 NADP(+) + 4α-methyl-5α-ergosta-8,14,24(28)-trien-3β-ol ⇌ 2 H(+) + obtusifoliol + 3 dioxygen + 3 NADPH  (intracellular)
   Genes: SACE_RS19045 or MetaCyc_GD36_203882_MONOMER
   KEGG R05731

2. Lanosterol,NADPH:oxygen oxidoreductase (14-methyl cleaving), EC 1.14.13.70
   2 H(+) + 3 dioxygen + lanosterol + 3 NADPH ⇌ 4,4-dimethyl-5alpha-cholesta-8,14,24-trien-3beta-ol + 4 H2O + formate + 3 NADP(+)  (intracellular)
   Genes: SACE_RS19045
   KEGG R05640

Genes: SACE_RS19045, MetaCyc_GD36_203882_MONOMER

Subsystem: Steroid biosynthesis